Triacylglycerol metabolism TG(10:0/20:0/25:0) (PW007847)

Organism: Saccharomyces cerevisiae S288C
Source: YMDB

Reactions of these enzymes among the pathway's metabolites
1. DG(10:0/25:0/0:0) + Cytidine triphosphate => PA(10:0/20:0) + Hydrogen Ion + CDP; enzyme: CTP-dependent diacylglycerol kinase 1 (DGK1)
2. PA(10:0/20:0) + Water => DG(10:0/25:0/0:0) + Phosphate; enzyme: Phosphatidic acid phosphohydrolase 1 (PAH1)
3. DG(10:0/25:0/0:0) + water => hydron + Palmitic acid + MG(20:0/0:0/0:0); enzyme: Lipase 3 (TGL3)
4. MG(20:0/0:0/0:0) + water => Palmitic acid + hydron + Glycerol; enzyme: Monoglyceride lipase (YJU3)

Proteins
Diacylglycerol O-acyltransferase 1 (DGA1, YOR245C, Q08650); Probable 1-acyl-sn-glycerol-3-phosphate acyltransferase (SLC1, YDL052C, P33333); Glycerol-3-phosphate O-acyltransferase 1 (GPT1, YBL011W, P32784); Glycerol-3-phosphate O-acyltransferase 2 (GPT2, YKR067W, P36148); Lysophospholipid acyltransferase (ALE1, YOR175C, Q08548); CTP-dependent diacylglycerol kinase 1 (DGK1, YOR311C, Q12382); Sterol esterase TGL1 (TGL1, YKL140W, P34163); Lipase 2 (TGL2, YDR058C, P54857); Lipase 3 (TGL3, YMR313C, P40308); Lipase 5 (TGL5, YOR081C, Q12043); Lipase 4 (TGL4, YKR089C, P36165); Monoglyceride lipase (YJU3, YKL094W, P28321); Phosphatidic acid phosphohydrolase 1 (PAH1, YMR165C, P32567); Lysophosphatidic acid:oleoyl-CoA acyltransferase 1 (LOA1, YPR139C, Q06508)

Metabolites
Coenzyme A; CDP; Palmitic acid; Glycerol 3-phosphate; Cytidine triphosphate; Glycerol; cerotic acid; hydron; water; phosphate; PA(16:0/16:1(9Z)); DG(10:0/25:0/0:0); LPA(10:0/0:0); MG(20:0/0:0/0:0); PA(10:0/20:0); TG(10:0/20:0/25:0)